One subsystem of phaeogem Ectocarpus sp6 SP, a genome-scale metabolic model of Ectocarpus: 4 reactions and 21 genes.

1. 1-phosphatidyl-1D-myo-inositol-4,5-bisphosphate inositoltrisphosphohydrolase
   a 1-phosphatidyl-1D-myo-inositol 4,5-bisphosphate + H2O => a 1,2-diacyl-sn-glycerol + D-myo-inositol (1,4,5)-trisphosphate + H+  (cytosol)
   Genes: (Ecto_sp6_S_contig17_4952_1) or (Ecto_sp6_S_contig11_1312_1) or (Ecto_sp6_S_contig61_14917_1)

2. 1,2-diacylglycerol kinase (ambiguous)
   ATP + a 1,2-diacyl-sn-glycerol => H+ + a phosphatidate + ADP  (cytosol)
   Genes: (Ecto_sp6_S_contig16_4495_1) or (Ecto_sp6_S_contig14_3442_1) or (Ecto_sp6_S_contig44_12357_1) or (Ecto_sp6_S_contig6_14641_1) or (Ecto_sp6_S_contig20_6321_1) or (Ecto_sp6_S_contig19_5557_1) or (Ecto_sp6_S_contig9_18019_1) or (Ecto_sp6_S_contig46_12629_1) or (Ecto_sp6_S_contig44_12357_1 and Ecto_sp6_S_contig44_12356_1) or (Ecto_sp6_S_contig50_13468_1) or (Ecto_sp6_S_contig50_13469_1 and Ecto_sp6_S_contig50_13468_1) or (Ecto_sp6_S_contig6_14642_1) or (Ecto_sp6_S_contig44_12356_1) or (Ecto_sp6_S_contig6_14640_1 and Ecto_sp6_S_contig6_14642_1) or (Ecto_sp6_S_contig39_11064_1) or (Ecto_sp6_S_contig6_14640_1)

3. N-acylphosphatidylethanolamine-specific phospholipase D
   a phosphatidylcholine + H2O => a phosphatidate + choline + H+  (cytosol)
   Genes: (Ecto_sp6_S_contig65_15390_1) or (Ecto_sp6_S_contig98_18739_1)

4. 1,2-diacyl-sn-glycerol 3-phosphate phosphohydrolase
   a 1,2-diacyl-sn-glycerol 3-diphosphate + H2O => a phosphatidate + phosphate + H+  (cytosol)
   Genes: (Ecto_sp6_S_contig101_801_1) or (Ecto_sp6_S_contig22_6775_1)

Subsystem: phosphatidate metabolism, as a signaling molecule